EMBL GEMs Vibrio genomosp F10 str ZF 129: Reactions with no subsystem
Organism: Vibrio genomosp F10 str ZF 129
15 reactions and 11 genes.

- NAD+ + 1-Propanol <-> H+ + NADH + Propanal in the cytosol. Alcohol dehydrogenase (propanol) (EC 1.1.1.202), encoded by WP_017039354.1.
- 2 S-Adenosyl-L-methionine + Coproporphyrinogen III + 2 NADPH + 2 Ferredoxin (oxidized form 4:2) -> 2 CO2 + 2 5'-Deoxyadenosine + 2 H+ + 2 L-Methionine + 2 NADP+ + Protoporphyrinogen IX + 2 Ferredoxin (reduced form 4:2) in the cytosol. Oxygen Independent coproporphyrinogen-III oxidase, encoded by WP_017039824.1.
- 0.000215957 10-Formyltetrahydrofolate + 0.497466 L-Alanine + 0.000215957 S-Adenosyl-L-methionine + 0.286451 L-Arginine + 0.233442 L-Asparagine + 0.233442 L-Aspartate + 52.4155 ATP + 0.00504062 Calcium + 0.00504062 Chloride + 0.000557809 CoA + 9.68419e-05 Co2+ + 0.129292 CTP + 0.000686609 Cu2+ + 0.0886878 L-Cysteine + 0.0253397 DATP + 0.0261638 DCTP + 0.0261638 DGTP + 0.0253397 DTTP + 0.000215957 FAD + 0.00650293 Fe2+ + 0.00756142 Fe3+ + 0.254849 L-Glutamine + 0.254849 L-Glutamate + 0.59329 Glycine + 0.208303 GTP + 47.0666 H2O + 0.0917461 L-Histidine + 0.281354 L-Isoleucine + 0.189029 Potassium + 0.436303 L-Leucine + 0.332324 L-Lysine + 0.148832 L-Methionine + 0.00840103 Magnesium + 0.000215957 5,10-Methylenetetrahydrofolate + 0.000669178 Mn2+ + 9.68419e-05 Menaquinol 8 + 0.00177318 NAD+ + 0.000432883 NADP+ + 0.179414 L-Phenylalanine + 0.214074 L-Proline + 0.000215957 Pyridoxal 5'-phosphate + 0.000215957 Riboflavin + 0.208977 L-Serine + 0.004201 Sulfate + 0.000215957 5,6,7,8-Tetrahydrofolate + 0.000215957 Thiamine diphosphate + 0.245675 L-Threonine + 0.0550478 L-Tryptophan + 0.133541 L-Tyrosine + 0.0968419 Undecaprenyl-diphospho-N-acetylmuramoyl-(N-acetylglucosamine)-L-ala-D-glu-meso-2,6-diaminopimeloyl-D-ala-D-ala + 0.139553 UTP + 0.409798 L-Valine + 0.000330231 Zinc -> 52.2462 ADP + 52.2462 H+ + 52.242 Phosphate + 0.749462 Diphosphate in the cytosol. Biomass reaction, no gene assigned.
- H+ + NADPH + Flavodoxin (oxidized) - obsolete -> NADP+ + Flavodoxin (reduced) - obsolete in the cytosol. Flavodoxin reductase (NADPH) (EC 1.19.1.1, 1.19.1.), no gene assigned.
- Glutaredoxin (oxidized) + 2 Reduced glutathione -> Glutaredoxin (reduced) + Oxidized glutathione in the cytosol. Glutaredoxin reductase (EC 1.8.4.2), encoded by WP_017033132.1 or WP_017033784.1 or WP_017037581.1 or WP_017040594.1.
- 2 Reduced glutathione + S-Sulfo-L-cysteine <-> L-Cysteine + Oxidized glutathione + H+ + Sulfite in the cytosol. SCYSSL, no gene assigned.
- (S)-2-Acetolactate + H+ + NADPH -> (R)-2,3-Dihydroxy-3-methylbutanoate + NADP+ in the cytosol. Acetohydroxy acid isomeroreductase (EC 1.1.1.86), encoded by WP_017034607.1.
- 3-Oxohexanoyl-CoA + CoA -> Acetyl-CoA + Butanoyl-CoA in the cytosol. 3-ketoacyl-CoA thiolase (EC 2.3.1.9), encoded by WP_017038353.1 or WP_026026633.1.
- 3-Oxooctanoyl-CoA + CoA -> Acetyl-CoA + Hexanoyl-CoA (n-C6:0CoA) in the cytosol. 3-ketoacyl-CoA thiolase (EC 2.3.1.9), encoded by WP_017038353.1 or WP_026026633.1.
- 3-Oxodecanoyl-CoA + CoA -> Acetyl-CoA + Octanoyl-CoA (n-C8:0CoA) in the cytosol. 3-ketoacyl-CoA thiolase (EC 2.3.1.9), encoded by WP_017038353.1 or WP_026026633.1.
- 3-Oxododecanoyl-CoA + CoA -> Acetyl-CoA + Decanoyl-CoA (n-C10:0CoA) in the cytosol. 3-ketoacyl-CoA thiolase (EC 2.3.1.9), encoded by WP_017038353.1 or WP_026026633.1.
- 3-Oxotetradecanoyl-CoA + CoA -> Acetyl-CoA + Dodecanoyl-CoA (n-C12:0CoA) in the cytosol. 3-ketoacyl-CoA thiolase (EC 2.3.1.9), encoded by WP_017038353.1 or WP_026026633.1.
- 3-Oxohexadecanoyl-CoA + CoA -> Acetyl-CoA + Tetradecanoyl-CoA (n-C14:0CoA) in the cytosol. 3-ketoacyl-CoA thiolase (EC 2.3.1.9), encoded by WP_017038353.1 or WP_026026633.1.
- H2O + Phosphonate -> H2 + Phosphate in the periplasm. Phosphonate hydrogenase (periplasm), encoded by WP_017036776.1.
- L-Glutamate + N-Succinyl-2-L-amino-6-oxoheptanedioate -> 2-Oxoglutarate + N-Succinyl-LL-2,6-diaminoheptanedioate in the cytosol. Succinyldiaminopimelate transaminase (EC 2.6.1.17), encoded by WP_017039283.1.